A KEGG organism pathway
Organism: Parastagonospora nodorum (Eukaryotes > Fungi > Ascomycetes > Dothideomycetes) (part 3 of 3)
Derived from the reference map by orthology, which does not show that the pathway is active here.

Further reactions
* N-Acetyl-L-glutamate 5-semialdehyde <=> N-Acetyl-L-glutamate 5-phosphate. N-Acetyl-L-glutamate 5-semialdehyde + Orthophosphate + NADP+ <=> N-Acetyl-L-glutamate 5-phosphate + NADPH + H+ (R03443, EC 1.2.1.38). Catalysed by N-acetyl-gamma-glutamyl-phosphate reductase / acetylglutamate kinase: SNOG_15544.
* L-Ornithine <=> Putrescine. L-Ornithine <=> Putrescine + CO2 (R00670, EC 4.1.1.17). Catalysed by ornithine decarboxylase: SNOG_03643.
* N-Methylputrescine <=> 1-Methylpyrrolinium. N-Methylputrescine + Oxygen + H+ <=> 1-Methylpyrrolinium + Hydrogen peroxide + Ammonia (R04027, EC 1.4.3.21). Catalysed by primary-amine oxidase: SNOG_02686, SNOG_04089, SNOG_07379, SNOG_11787, SNOG_13882, SNOG_15325, SNOG_15329.
* S-Adenosylmethioninamine + Putrescine <=> Spermidine. S-Adenosylmethioninamine + Putrescine <=> 5'-Methylthioadenosine + Spermidine (R01920, EC 2.5.1.16). Catalysed by spermidine synthase: SNOG_10727.
* sn-Glycerol 3-phosphate <=> Glycerone phosphate. sn-Glycerol 3-phosphate + NAD+ <=> Glycerone phosphate + NADH + H+ (R00842, EC 1.1.1.8). Catalysed by glycerol-3-phosphate dehydrogenase (NAD+): SNOG_03768.
* sn-Glycerol 3-phosphate <=> Glycerone phosphate. sn-Glycerol 3-phosphate + FAD <=> Glycerone phosphate + FADH2 (R00848, EC 1.1.5.3). Catalysed by glycerol-3-phosphate dehydrogenase: SNOG_05200.
* sn-Glycerol 3-phosphate <=> 1-Acyl-sn-glycerol 3-phosphate. sn-Glycerol 3-phosphate + Acyl-CoA <=> 1-Acyl-sn-glycerol 3-phosphate + CoA (R00851, EC 2.3.1.15). Catalysed by glycerol-3-phosphate O-acyltransferase / dihydroxyacetone phosphate acyltransferase: SNOG_06316.
* D-Ribulose 5-phosphate <=> D-Xylulose 5-phosphate (R01529, EC 5.1.3.1). Catalysed by ribulose-phosphate 3-epimerase: SNOG_15151.
* 4-Hydroxy-3-polyprenylbenzoate <=> 3,4-Dihydroxy-5-polyprenylbenzoate. 4-Hydroxy-3-polyprenylbenzoate + 2 Reduced [2Fe-2S] ferredoxin + Oxygen + 2 H+ <=> 3,4-Dihydroxy-5-polyprenylbenzoate + 2 Oxidized [2Fe-2S] ferredoxin + H2O (R08770, EC 1.14.15.45). Catalysed by 4-hydroxy-3-polyprenylbenzoate 5-hydroxylase / 2-methoxy-6-polyprenylphenol 4-hydroxylase: SNOG_04759.
* 3,4-Dihydroxy-5-polyprenylbenzoate <=> 3-Methoxy-4-hydroxy-5-polyprenylbenzoate. 3,4-Dihydroxy-5-polyprenylbenzoate + S-Adenosyl-L-methionine <=> 3-Methoxy-4-hydroxy-5-polyprenylbenzoate + S-Adenosyl-L-homocysteine (R08771, EC 2.1.1.114). Catalysed by polyprenyldihydroxybenzoate methyltransferase / 3-demethylubiquinol 3-O-methyltransferase: SNOG_14452.
* 3-Methoxy-4-hydroxy-5-polyprenylbenzoate <=> 2-Polyprenyl-6-methoxyphenol. 3-Methoxy-4-hydroxy-5-polyprenylbenzoate <=> 2-Polyprenyl-6-methoxyphenol + CO2 (R08772, EC 4.1.1.130). Catalysed by 4-hydroxy-3-methoxy-5-polyprenylbenzoate decarboxylase: SNOG_00304.
* 2-Polyprenyl-6-methoxyphenol <=> 2-Polyprenyl-6-methoxy-1,4-benzoquinone. 2-Polyprenyl-6-methoxyphenol + Oxygen <=> 2-Polyprenyl-6-methoxy-1,4-benzoquinone + H2O (R08773, EC 1.14.13.-). Catalysed by 4-hydroxy-3-polyprenylbenzoate 5-hydroxylase / 2-methoxy-6-polyprenylphenol 4-hydroxylase: SNOG_04759.
* 2-Polyprenyl-6-methoxy-1,4-benzoquinone <=> 2-Polyprenyl-3-methyl-6-methoxy-1,4-benzoquinone. 2-Polyprenyl-6-methoxy-1,4-benzoquinone + S-Adenosyl-L-methionine <=> 2-Polyprenyl-3-methyl-6-methoxy-1,4-benzoquinone + S-Adenosyl-L-homocysteine (R08774). Catalysed by 2-methoxy-6-polyprenyl-1,4-benzoquinol methylase: SNOG_06189.
* 2-Polyprenyl-3-methyl-6-methoxy-1,4-benzoquinone <=> 2-Polyprenyl-3-methyl-5-hydroxy-6-methoxy-1,4-benzoquinone. 2-Polyprenyl-3-methyl-6-methoxy-1,4-benzoquinone + Reduced acceptor + Oxygen <=> 2-Polyprenyl-3-methyl-5-hydroxy-6-methoxy-1,4-benzoquinone + Acceptor + H2O (R08775, EC 1.14.13.-). Catalysed by 3-demethoxyubiquinol 3-hydroxylase: SNOG_06117.
* 2-Polyprenyl-3-methyl-5-hydroxy-6-methoxy-1,4-benzoquinone <=> Ubiquinone. 2-Polyprenyl-3-methyl-5-hydroxy-6-methoxy-1,4-benzoquinone + S-Adenosyl-L-methionine <=> Ubiquinone + S-Adenosyl-L-homocysteine (R08781, EC 2.1.1.64). Catalysed by polyprenyldihydroxybenzoate methyltransferase / 3-demethylubiquinol 3-O-methyltransferase: SNOG_14452.
* D-Fructose 6-phosphate <=> D-Fructose 1,6-bisphosphate. ATP + D-Fructose 6-phosphate <=> ADP + D-Fructose 1,6-bisphosphate (R00756, EC 2.7.1.11). Catalysed by 6-phosphofructokinase 1: SNOG_02539.
* D-Fructose 1,6-bisphosphate <=> Glycerone phosphate + D-Glyceraldehyde 3-phosphate (R01068, EC 4.1.2.13). Catalysed by fructose-bisphosphate aldolase, class II: SNOG_00832, SNOG_08226, SNOG_13232.
* D-Glyceraldehyde 3-phosphate <=> Glycerone phosphate (R01015, EC 5.3.1.1). Catalysed by triosephosphate isomerase (TIM): SNOG_12689, SNOG_15994.
* D-Glyceraldehyde 3-phosphate <=> 3-Phospho-D-glyceroyl phosphate. D-Glyceraldehyde 3-phosphate + Orthophosphate + NAD+ <=> 3-Phospho-D-glyceroyl phosphate + NADH + H+ (R01061, EC 1.2.1.12). Catalysed by glyceraldehyde 3-phosphate dehydrogenase (phosphorylating): SNOG_01278.
* D-Glyceraldehyde 3-phosphate + D-Fructose 6-phosphate <=> D-Erythrose 4-phosphate + D-Xylulose 5-phosphate. D-Fructose 6-phosphate + D-Glyceraldehyde 3-phosphate <=> D-Erythrose 4-phosphate + D-Xylulose 5-phosphate (R01067, EC 2.2.1.1). Catalysed by transketolase: SNOG_10083.
* D-Glyceraldehyde 3-phosphate + Sedoheptulose 7-phosphate <=> D-Xylulose 5-phosphate + D-Ribose 5-phosphate. Sedoheptulose 7-phosphate + D-Glyceraldehyde 3-phosphate <=> D-Ribose 5-phosphate + D-Xylulose 5-phosphate (R01641, EC 2.2.1.1). Catalysed by transketolase: SNOG_10083.
* D-Ribose 5-phosphate <=> 5-Phospho-alpha-D-ribose 1-diphosphate. ATP + D-Ribose 5-phosphate <=> AMP + 5-Phospho-alpha-D-ribose 1-diphosphate (R01049, EC 2.7.6.1). Catalysed by ribose-phosphate pyrophosphokinase: SNOG_01487, SNOG_07530, SNOG_13292 (SNOG_13293).
* D-Ribose 5-phosphate <=> D-Ribulose 5-phosphate (R01056, EC 5.3.1.6). Catalysed by ribose 5-phosphate isomerase A: SNOG_08729; ribose 5-phosphate isomerase B: SNOG_12759 (SNOG_12760).
* D-Glyceraldehyde 3-phosphate + Sedoheptulose 7-phosphate <=> D-Erythrose 4-phosphate + D-Fructose 6-phosphate. Sedoheptulose 7-phosphate + D-Glyceraldehyde 3-phosphate <=> D-Erythrose 4-phosphate + D-Fructose 6-phosphate (R08575, EC 2.2.1.2). Catalysed by transaldolase: SNOG_09682.
* D-Fructose 6-phosphate <=> D-Fructose 1,6-bisphosphate. D-Fructose 1,6-bisphosphate + H2O <=> D-Fructose 6-phosphate + Orthophosphate (R00762, EC 3.1.3.11). Catalysed by fructose-1,6-bisphosphatase I: SNOG_14341 (SNOG_14342).
* L-2-Aminoadipate <=> 2-Oxoadipate. L-2-Aminoadipate + 2-Oxoglutarate <=> 2-Oxoadipate + L-Glutamate (R01939, EC 2.6.1.39). Catalysed by aromatic amino acid aminotransferase I / 2-aminoadipate transaminase: SNOG_04259.
* 2-Oxoadipate <=> Glutaryl-CoA. 2-Oxoadipate + CoA + NAD+ <=> Glutaryl-CoA + CO2 + NADH + H+ (R01933, EC 1.2.1.-). Catalysed by dihydrolipoyl dehydrogenase: SNOG_02707; 2-oxoglutarate dehydrogenase E2 component (dihydrolipoamide succinyltransferase): SNOG_14609.
* Glutaryl-CoA <=> Crotonoyl-CoA. Glutaryl-CoA + Electron-transferring flavoprotein <=> Crotonoyl-CoA + Reduced electron-transferring flavoprotein + CO2 (R02488, EC 1.3.8.6). Catalysed by glutaryl-CoA dehydrogenase: SNOG_02750.
* L-2-Aminoadipate <=> L-2-Aminoadipate adenylate. L-2-Aminoadipate + ATP <=> L-2-Aminoadipate adenylate + Diphosphate (R03098, EC 1.2.1.95). Catalysed by L-2-aminoadipate reductase: SNOG_07784.
* L-2-Aminoadipate adenylate <=> alpha-Aminoadipoyl-S-acyl enzyme. L-2-Aminoadipate adenylate + Holo-Lys2 <=> alpha-Aminoadipoyl-S-acyl enzyme + AMP (R04863, EC 1.2.1.95). Catalysed by L-2-aminoadipate reductase: SNOG_07784.
* alpha-Aminoadipoyl-S-acyl enzyme <=> L-2-Aminoadipate 6-semialdehyde. alpha-Aminoadipoyl-S-acyl enzyme + NADPH + H+ <=> L-2-Aminoadipate 6-semialdehyde + Holo-Lys2 + NADP+ (R04390, EC 1.2.1.95). Catalysed by L-2-aminoadipate reductase: SNOG_07784.
* N6-(L-1,3-Dicarboxypropyl)-L-lysine <=> L-Lysine. N6-(L-1,3-Dicarboxypropyl)-L-lysine + NAD+ + H2O <=> L-Lysine + 2-Oxoglutarate + NADH + H+ (R00715, EC 1.5.1.7). Catalysed by saccharopine dehydrogenase (NAD+, L-lysine forming): SNOG_13323.
* L-2-Aminoadipate 6-semialdehyde <=> N6-(L-1,3-Dicarboxypropyl)-L-lysine. N6-(L-1,3-Dicarboxypropyl)-L-lysine + NADP+ + H2O <=> L-Glutamate + L-2-Aminoadipate 6-semialdehyde + NADPH + H+ (R02315, EC 1.5.1.10). Catalysed by saccharopine dehydrogenase (NADP+, L-glutamate forming): SNOG_09324.
* Cephalosporin C <=> (7R)-7-(5-Carboxy-5-oxopentanoyl)aminocephalosporinate. Cephalosporin C + H2O + Oxygen <=> (7R)-7-(5-Carboxy-5-oxopentanoyl)aminocephalosporinate + Ammonia + Hydrogen peroxide (R07400, EC 1.4.3.3). Catalysed by D-amino-acid oxidase: SNOG_08645, SNOG_08792, SNOG_10311, SNOG_11599.
* S-Adenosyl-L-methionine <=> S-Adenosylmethioninamine. S-Adenosyl-L-methionine + H+ <=> S-Adenosylmethioninamine + CO2 (R00178, EC 4.1.1.50). Catalysed by S-adenosylmethionine decarboxylase: SNOG_11224.
* L-Arginine <=> Urea + L-Ornithine. L-Arginine + H2O <=> L-Ornithine + Urea (R00551, EC 3.5.3.1). Catalysed by arginase: SNOG_03052, SNOG_10117.
* Urea <=> Urea-1-carboxylate. ATP + Urea + HCO3- <=> ADP + Orthophosphate + Urea-1-carboxylate (R00774, EC 6.3.4.6). Catalysed by urea/guanidine carboxylase: SNOG_02186.
* Prephenate <=> 3-(4-Hydroxyphenyl)pyruvate. Prephenate + NADP+ <=> 3-(4-Hydroxyphenyl)pyruvate + CO2 + NADPH + H+ (R01730, EC 1.3.1.13). Catalysed by prephenate dehydrogenase (NADP+): SNOG_02089.
* Isocitrate <=> 2-Oxoglutarate. Isocitrate + NAD+ <=> 2-Oxoglutarate + CO2 + NADH + H+ (R00709, EC 1.1.1.41). Catalysed by isocitrate dehydrogenase (NAD+): SNOG_03647, SNOG_06082.
* Isocitrate <=> Oxalosuccinate. Isocitrate + NADP+ <=> Oxalosuccinate + NADPH + H+ (R01899, EC 1.1.1.42). Catalysed by isocitrate dehydrogenase: SNOG_01446.
* Oxalosuccinate <=> 2-Oxoglutarate. Oxalosuccinate <=> 2-Oxoglutarate + CO2 (R00268, EC 1.1.1.42). Catalysed by isocitrate dehydrogenase: SNOG_01446.
* (S)-Malate <=> Fumarate. (S)-Malate <=> Fumarate + H2O (R01082, EC 4.2.1.2). Catalysed by fumarate hydratase, class II: SNOG_07423.
* D-Glucose 1-phosphate <=> ADP-glucose. ADP-glucose + H2O <=> AMP + D-Glucose 1-phosphate (R00951, EC 3.6.1.21). Catalysed by ADP-sugar diphosphatase: SNOG_13755.
* D-Glucose 1-phosphate <=> alpha-D-Glucose 6-phosphate (R00959, EC 5.4.2.2). Catalysed by phosphoglucomutase: SNOG_03143, SNOG_08437.
* alpha-D-Glucose 6-phosphate <=> beta-D-Glucose 6-phosphate (R02739, EC 5.1.3.15, 5.3.1.9). Catalysed by glucose-6-phosphate 1-epimerase: SNOG_06636; glucose-6-phosphate isomerase: SNOG_13608.
* beta-D-Glucose 6-phosphate <=> D-Glucono-1,5-lactone 6-phosphate. beta-D-Glucose 6-phosphate + NADP+ <=> D-Glucono-1,5-lactone 6-phosphate + NADPH + H+ (R02736, EC 1.1.1.363, 1.1.1.49). Catalysed by glucose-6-phosphate 1-dehydrogenase: SNOG_09416.
* D-Glucono-1,5-lactone 6-phosphate <=> 6-Phospho-D-gluconate. D-Glucono-1,5-lactone 6-phosphate + H2O <=> 6-Phospho-D-gluconate (R02035, EC 3.1.1.31). Catalysed by 6-phosphogluconolactonase: SNOG_00901.
* 6-Phospho-D-gluconate <=> D-Ribulose 5-phosphate. 6-Phospho-D-gluconate + NADP+ <=> D-Ribulose 5-phosphate + CO2 + NADPH + H+ (R01528, EC 1.1.1.44). Catalysed by 6-phosphogluconate dehydrogenase: SNOG_00430, SNOG_15879.
* 6-Phospho-D-gluconate <=> D-Ribulose 5-phosphate. 6-Phospho-D-gluconate + NAD+ <=> D-Ribulose 5-phosphate + CO2 + NADH + H+ (R10221, EC 1.1.1.343). Catalysed by 6-phosphogluconate dehydrogenase: SNOG_00430, SNOG_15879.
* beta-D-Glucose 6-phosphate <=> D-Glucono-1,5-lactone 6-phosphate. beta-D-Glucose 6-phosphate + NAD+ <=> D-Glucono-1,5-lactone 6-phosphate + NADH + H+ (R10907, EC 1.1.1.363). Catalysed by glucose-6-phosphate 1-dehydrogenase: SNOG_09416.
* alpha-D-Glucose 6-phosphate <=> beta-D-Fructose 6-phosphate (R02740, EC 5.3.1.9). Catalysed by glucose-6-phosphate isomerase: SNOG_13608.
* alpha-D-Glucose 6-phosphate <=> D-Fructose 6-phosphate (R13199, EC 5.3.1.9). Catalysed by glucose-6-phosphate isomerase: SNOG_13608.
* D-Glucose 1-phosphate <=> D-Glucose 6-phosphate (R08639, EC 5.4.2.2). Catalysed by phosphoglucomutase: SNOG_03143, SNOG_08437.
* D-Glucose 6-phosphate <=> D-Glucose. ATP + D-Glucose <=> ADP + D-Glucose 6-phosphate (R00299, EC 2.7.1.1). Catalysed by hexokinase: SNOG_02549, SNOG_09534, SNOG_10832, SNOG_15620.
* D-Glucono-1,5-lactone <=> D-Gluconic acid. D-Glucono-1,5-lactone + H2O <=> D-Gluconic acid (R01519, EC 3.1.1.17). Catalysed by gluconolactonase: SNOG_09892, SNOG_12135, SNOG_12409.
* D-Gluconic acid <=> 6-Phospho-D-gluconate. ATP + D-Gluconic acid <=> ADP + 6-Phospho-D-gluconate (R01737, EC 2.7.1.12). Catalysed by gluconokinase: SNOG_15078 (SNOG_15079).
* D-Glucose 6-phosphate <=> D-Fructose 6-phosphate (R00771, EC 5.3.1.9). Catalysed by glucose-6-phosphate isomerase: SNOG_13608.
* D-Glucose 6-phosphate <=> 1D-myo-Inositol 3-phosphate (R07324, EC 5.5.1.4). Catalysed by myo-inositol-1-phosphate synthase: SNOG_10204.
* 1D-myo-Inositol 3-phosphate <=> myo-Inositol. 1D-myo-Inositol 3-phosphate + H2O <=> myo-Inositol + Orthophosphate (R01187, EC 3.1.3.25). Catalysed by myo-inositol-1(or 4)-monophosphatase: SNOG_03271, SNOG_08301, SNOG_11440.
* myo-Inositol <=> 2,4,6/3,5-Pentahydroxycyclohexanone. myo-Inositol + NAD+ <=> 2,4,6/3,5-Pentahydroxycyclohexanone + NADH + H+ (R01183, EC 1.1.1.18). Catalysed by myo-inositol 2-dehydrogenase / D-chiro-inositol 1-dehydrogenase: SNOG_07471.
* Starch <=> D-Glucose 1-phosphate. Starch + Orthophosphate <=> Amylose + D-Glucose 1-phosphate (R02111, EC 2.4.1.1). Catalysed by glycogen phosphorylase: SNOG_13458, SNOG_13459), SNOG_13458 SNOG_13459 (SNOG_13460); glycogen debranching enzyme: SNOG_03601.
* Starch <=> Maltose + Dextrin. Starch <=> Dextrin + Maltose (R02112, EC 3.2.1.1). Catalysed by alpha-amylase: SNOG_01869, SNOG_13401.
* Maltodextrin <=> Maltose. Maltodextrin + H2O <=> Maltose (R11262, EC 3.2.1.1). Catalysed by alpha-amylase: SNOG_01869, SNOG_13401.
* alpha,alpha-Trehalose <=> D-Glucose. alpha,alpha-Trehalose + H2O <=> 2 D-Glucose (R00010, EC 3.2.1.28). Catalysed by alpha,alpha-trehalase: SNOG_01591, SNOG_12745.
* L-Homoserine <=> O-Succinyl-L-homoserine. Succinyl-CoA + L-Homoserine <=> CoA + O-Succinyl-L-homoserine (R01777, EC 2.3.1.46). Catalysed by homoserine O-acetyltransferase/O-succinyltransferase: SNOG_13883.
* O-Succinyl-L-homoserine <=> Succinate + L-Cystathionine. O-Succinyl-L-homoserine + L-Cysteine <=> L-Cystathionine + Succinate (R03260, EC 2.5.1.48). Catalysed by cystathionine gamma-synthase: SNOG_00049, SNOG_15756, SNOG_15757.
* Succinate <=> Succinyl-CoA. GTP + Succinate + CoA <=> GDP + Orthophosphate + Succinyl-CoA (R00432, EC 6.2.1.4). Catalysed by succinyl-CoA synthetase alpha subunit: SNOG_08494, SNOG_15384; succinyl-CoA synthetase beta subunit: SNOG_07991.
* Succinate <=> Succinyl-CoA. ITP + Succinate + CoA <=> IDP + Orthophosphate + Succinyl-CoA (R00727, EC 6.2.1.4). Catalysed by succinyl-CoA synthetase alpha subunit: SNOG_08494, SNOG_15384; succinyl-CoA synthetase beta subunit: SNOG_07991.
* Succinate <=> Fumarate. Quinone + Succinate <=> Hydroquinone + Fumarate (R02164, EC 1.3.5.1). Catalysed by succinate dehydrogenase (ubiquinone) flavoprotein subunit: SNOG_07394 (SNOG_07395), SNOG_16546 (SNOG_16547); succinate dehydrogenase (ubiquinone) iron-sulfur subunit: SNOG_03351; succinate dehydrogenase (ubiquinone) cytochrome b560 subunit: SNOG_11157; succinate dehydrogenase (ubiquinone) membrane anchor subunit: SNOG_11620.
* L-Threonine <=> Glycine. L-Threonine <=> Glycine + Acetaldehyde (R00751, EC 4.1.2.48). Catalysed by threonine aldolase: SNOG_15268 (SNOG_15269).
* L-Threonine <=> 2-Oxobutanoate. L-Threonine <=> 2-Oxobutanoate + Ammonia (R00996, EC 4.3.1.19). Catalysed by threonine dehydratase: SNOG_01120, SNOG_14749; L-serine/L-threonine ammonia-lyase: SNOG_03797, SNOG_09456.
* Fe-coproporphyrin III <=> Coproporphyrin III. Fe-coproporphyrin III + 2 H+ <=> Coproporphyrin III + Fe2+ (R11329, EC 4.99.1.9). Catalysed by protoporphyrin/coproporphyrin ferrochelatase: SNOG_13013.
* Aminofructose 6-phosphate <=> Iminoerythrose 4-phosphate. Aminofructose 6-phosphate + D-Ribose 5-phosphate <=> Iminoerythrose 4-phosphate + Sedoheptulose 7-phosphate (R06590, EC 2.2.1.1). Catalysed by transketolase: SNOG_10083.
* Cadaverine <=> 5-Aminopentanal. Cadaverine + H2O + Oxygen <=> 5-Aminopentanal + Ammonia + Hydrogen peroxide (R06740, EC 1.4.3.21). Catalysed by primary-amine oxidase: SNOG_02686, SNOG_04089, SNOG_07379, SNOG_11787, SNOG_13882, SNOG_15325, SNOG_15329.
* AMP <=> ADP. ADP + H2O <=> AMP + Orthophosphate (R00122, EC 3.6.1.5). Catalysed by Golgi apyrase: SNOG_08875.
* AMP <=> ADP. ATP + AMP <=> 2 ADP (R00127, EC 2.7.4.3). Catalysed by adenylate kinase: SNOG_01479; adenylate kinase: SNOG_09420.
* AMP <=> IMP. AMP + H2O <=> IMP + Ammonia (R00181, EC 3.5.4.6). Catalysed by AMP deaminase: SNOG_16536 (SNOG_16537).
* IMP <=> 1-(5'-Phosphoribosyl)-5-formamido-4-imidazolecarboxamide. IMP + H2O <=> 1-(5'-Phosphoribosyl)-5-formamido-4-imidazolecarboxamide (R01127, EC 3.5.4.10). Catalysed by phosphoribosylaminoimidazolecarboxamide formyltransferase / IMP cyclohydrolase: SNOG_01473.
* IMP <=> Xanthosine 5'-phosphate. IMP + NAD+ + H2O <=> Xanthosine 5'-phosphate + NADH + H+ (R01130, EC 1.1.1.205). Catalysed by IMP dehydrogenase: SNOG_00421.
* Xanthosine 5'-phosphate <=> Xanthosine. Xanthosine 5'-phosphate + H2O <=> Xanthosine + Orthophosphate (R02719, EC 3.1.3.5). Catalysed by 5'-nucleotidase: SNOG_06443.
* Xanthosine <=> Xanthine. Xanthosine + Orthophosphate <=> Xanthine + alpha-D-Ribose 1-phosphate (R02297, EC 2.4.2.1). Catalysed by purine-nucleoside phosphorylase: SNOG_09024.
* AMP <=> ADP. Nucleoside triphosphate + AMP <=> NDP + ADP (R00333, EC 2.7.4.10). Catalysed by nucleoside-triphosphate--adenylate kinase: SNOG_04669.
* L-Asparagine <=> L-Aspartate. L-Asparagine + H2O <=> L-Aspartate + Ammonia (R00485, EC 3.5.1.1). Catalysed by L-asparaginase: SNOG_00132, SNOG_08705, SNOG_13123.
* Sulfate <=> Adenylyl sulfate. ATP + Sulfate <=> Diphosphate + Adenylyl sulfate (R00529, EC 2.7.7.4). Catalysed by sulfate adenylyltransferase: SNOG_00315.
* L-Asparagine <=> L-Aspartate. ATP + L-Aspartate + L-Glutamine + H2O <=> AMP + Diphosphate + L-Asparagine + L-Glutamate (R00578, EC 6.3.5.4). Catalysed by asparagine synthase (glutamine-hydrolysing): SNOG_05005, SNOG_11093.
* N-Acetylornithine <=> L-Ornithine. N-Acetylornithine + H2O <=> Acetate + L-Ornithine (R00669, EC 3.5.1.16). Catalysed by acetylornithine deacetylase: SNOG_03711, SNOG_04455, SNOG_08054.
* (S)-Lactate <=> Pyruvate. (S)-Lactate + NAD+ <=> Pyruvate + NADH + H+ (R00703, EC 1.1.1.27). Catalysed by L-lactate dehydrogenase: SNOG_03626, SNOG_10492.
* Ethanol <=> Acetaldehyde. Ethanol + NADP+ <=> Acetaldehyde + NADPH + H+ (R00746, EC 1.1.1.2). Catalysed by alcohol dehydrogenase (NADP+): SNOG_06853, SNOG_15139, SNOG_15229, SNOG_15556, SNOG_16422.
* Ethanol <=> Acetaldehyde. Ethanol + NAD+ <=> Acetaldehyde + NADH + H+ (R00754, EC 1.1.1.1). Catalysed by S-(hydroxymethyl)glutathione dehydrogenase / alcohol dehydrogenase: SNOG_10471; alcohol dehydrogenase, propanol-preferring: SNOG_00802, SNOG_03921, SNOG_07665, SNOG_08675, SNOG_10173, SNOG_10756, SNOG_13842.
* 5-Phosphoribosylamine <=> 5-Phospho-alpha-D-ribose 1-diphosphate. 5-Phosphoribosylamine + Diphosphate + L-Glutamate <=> L-Glutamine + 5-Phospho-alpha-D-ribose 1-diphosphate + H2O (R01072, EC 2.4.2.14). Catalysed by amidophosphoribosyltransferase: SNOG_07306.
* L-Leucine <=> 4-Methyl-2-oxopentanoate. L-Leucine + 2-Oxoglutarate <=> 4-Methyl-2-oxopentanoate + L-Glutamate (R01090, EC 2.6.1.42). Catalysed by branched-chain amino acid aminotransferase: SNOG_01109, SNOG_03655, SNOG_05108, SNOG_06787, SNOG_09093.
* Butanoyl-CoA <=> Crotonoyl-CoA. Butanoyl-CoA + FAD <=> FADH2 + Crotonoyl-CoA (R01175, EC 1.3.3.6, 1.3.8.7). Catalysed by acyl-CoA oxidase: SNOG_05063, SNOG_05259; acyl-CoA dehydrogenase: SNOG_09179, SNOG_09865, SNOG_13221; short-chain 2-methylacyl-CoA dehydrogenase: SNOG_14271 (SNOG_14270).
* alpha-D-Glucose <=> beta-D-Glucose (R01602, EC 5.1.3.3). Catalysed by aldose 1-epimerase: SNOG_06335, SNOG_08142, SNOG_12085.
* beta-D-Glucose <=> beta-D-Glucose 6-phosphate. ATP + beta-D-Glucose <=> ADP + beta-D-Glucose 6-phosphate (R01600, EC 2.7.1.1). Catalysed by hexokinase: SNOG_02549, SNOG_09534, SNOG_10832, SNOG_15620.
* alpha-D-Glucose <=> alpha-D-Glucose 6-phosphate. ATP + alpha-D-Glucose <=> ADP + alpha-D-Glucose 6-phosphate (R01786, EC 2.7.1.1). Catalysed by hexokinase: SNOG_02549, SNOG_09534, SNOG_10832, SNOG_15620.
* Homoisocitrate <=> 2-Oxoadipate. Homoisocitrate + NAD+ <=> 2-Oxoadipate + CO2 + NADH + H+ (R01934, EC 1.1.1.87). Catalysed by homoisocitrate dehydrogenase: SNOG_01047.
* 2-Hexaprenyl-3-methyl-5-hydroxy-6-methoxy-1,4-benzoquinone <=> Ubiquinone-6. 2-Hexaprenyl-3-methyl-5-hydroxy-6-methoxy-1,4-benzoquinone + S-Adenosyl-L-methionine <=> Ubiquinone-6 + S-Adenosyl-L-homocysteine (R02175, EC 2.1.1.64). Catalysed by polyprenyldihydroxybenzoate methyltransferase / 3-demethylubiquinol 3-O-methyltransferase: SNOG_14452.
* N-Acetylornithine <=> N-Acetyl-L-glutamate 5-semialdehyde. N-Acetylornithine + 2-Oxoglutarate <=> N-Acetyl-L-glutamate 5-semialdehyde + L-Glutamate (R02283, EC 2.6.1.11). Catalysed by acetylornithine aminotransferase: SNOG_07520.
* Bilirubin beta-diglucuronide <=> D-Urobilinogen. Bilirubin beta-diglucuronide + 2 H2O + 3 Reduced acceptor <=> D-Urobilinogen + 2 D-Glucuronate + 3 Acceptor (R04979, EC 3.2.1.31). Catalysed by beta-glucuronidase: SNOG_15969.
* Bilirubin <=> Biliverdin. 2 Bilirubin + Oxygen <=> 2 Biliverdin + 2 H2O (R02394, EC 1.3.3.5). Catalysed by bilirubin oxidase: SNOG_04650, SNOG_08624.
* Prunasin <=> Mandelonitrile. Prunasin + H2O <=> Mandelonitrile + D-Glucose (R02558, EC 3.2.1.21). Catalysed by beta-glucosidase: SNOG_11596; beta-glucosidase: SNOG_00263, SNOG_00490, SNOG_03442, SNOG_03622, SNOG_04685, SNOG_07725, SNOG_11881, SNOG_12988, SNOG_13498, SNOG_13675, SNOG_15693, SNOG_15710.
* Long-chain acyl-CoA <=> Long-chain fatty acid. Long-chain acyl-CoA + H2O <=> Long-chain fatty acid + CoA (R09450, EC 3.1.2.2). Catalysed by acyl-coenzyme A thioesterase THEM4: SNOG_08299.
* Prunasin <=> Amygdalin. Prunasin + D-Glucose <=> Amygdalin + H2O (R02985, EC 3.2.1.21). Catalysed by beta-glucosidase: SNOG_11596; beta-glucosidase: SNOG_00263, SNOG_00490, SNOG_03442, SNOG_03622, SNOG_04685, SNOG_07725, SNOG_11881, SNOG_12988, SNOG_13498, SNOG_13675, SNOG_15693, SNOG_15710.
* (S)-3-Hydroxybutanoyl-CoA <=> Crotonoyl-CoA. (S)-3-Hydroxybutanoyl-CoA <=> Crotonoyl-CoA + H2O (R03026, EC 4.2.1.17). Catalysed by enoyl-CoA hydratase: SNOG_08117.
* (S)-2-Methylbutanoyl-CoA <=> 2-Methylbut-2-enoyl-CoA. (S)-2-Methylbutanoyl-CoA + Acceptor <=> 2-Methylbut-2-enoyl-CoA + Reduced acceptor (R03172, EC 1.3.8.5, 1.3.8.7). Catalysed by acyl-CoA dehydrogenase: SNOG_09179, SNOG_09865, SNOG_13221; short-chain 2-methylacyl-CoA dehydrogenase: SNOG_14271.
* Links (S)-2-Methylbutanoyl-CoA and CoA. (S)-2-Methylbutanoyl-CoA + Enzyme N6-(dihydrolipoyl)lysine <=> CoA + [Dihydrolipoyllysine-residue (2-methylpropanoyl)transferase] S-(2-methylbutanoyl)dihydrolipoyllysine (R03174, EC 2.3.1.168). Catalysed by 2-oxoisovalerate dehydrogenase E2 component (dihydrolipoyl transacylase): SNOG_06794.
* Lathosterol <=> 5alpha-Cholest-8-en-3beta-ol (R03353, EC 5.3.3.5). Catalysed by cholestenol Delta-isomerase: SNOG_02221.
* 5'-Phosphoribosylglycinamide <=> 5'-Phosphoribosyl-N-formylglycinamide. 10-Formyltetrahydrofolate + 5'-Phosphoribosylglycinamide <=> Tetrahydrofolate + 5'-Phosphoribosyl-N-formylglycinamide (R04325, EC 2.1.2.2). Catalysed by phosphoribosylglycinamide formyltransferase: SNOG_13738.
* 5'-Phosphoribosyl-N-formylglycinamide <=> 2-(Formamido)-N1-(5'-phosphoribosyl)acetamidine. ATP + 5'-Phosphoribosyl-N-formylglycinamide + L-Glutamine + H2O <=> ADP + Orthophosphate + 2-(Formamido)-N1-(5'-phosphoribosyl)acetamidine + L-Glutamate (R04463, EC 6.3.5.3). Catalysed by phosphoribosylformylglycinamidine synthase: SNOG_10850 (SNOG_10851).
* 1-(5-Phospho-D-ribosyl)-5-amino-4-imidazolecarboxylate <=> Aminoimidazole ribotide. 1-(5-Phospho-D-ribosyl)-5-amino-4-imidazolecarboxylate <=> Aminoimidazole ribotide + CO2 (R04209, EC 4.1.1.21). Catalysed by phosphoribosylaminoimidazole carboxylase: SNOG_09661.
* 1-(5-Phospho-D-ribosyl)-5-amino-4-imidazolecarboxylate <=> 1-(5'-Phosphoribosyl)-5-amino-4-(N-succinocarboxamide)-imidazole. ATP + 1-(5-Phospho-D-ribosyl)-5-amino-4-imidazolecarboxylate + L-Aspartate <=> ADP + Orthophosphate + 1-(5'-Phosphoribosyl)-5-amino-4-(N-succinocarboxamide)-imidazole (R04591, EC 6.3.2.6). Catalysed by phosphoribosylaminoimidazole-succinocarboxamide synthase: SNOG_00390.
* 1-(5'-Phosphoribosyl)-5-amino-4-(N-succinocarboxamide)-imidazole <=> 1-(5'-Phosphoribosyl)-5-amino-4-imidazolecarboxamide. 1-(5'-Phosphoribosyl)-5-amino-4-(N-succinocarboxamide)-imidazole <=> Fumarate + 1-(5'-Phosphoribosyl)-5-amino-4-imidazolecarboxamide (R04559, EC 4.3.2.2). Catalysed by adenylosuccinate lyase: SNOG_06372.
* 1-(5'-Phosphoribosyl)-5-amino-4-imidazolecarboxamide <=> 1-(5'-Phosphoribosyl)-5-formamido-4-imidazolecarboxamide. 10-Formyltetrahydrofolate + 1-(5'-Phosphoribosyl)-5-amino-4-imidazolecarboxamide <=> Tetrahydrofolate + 1-(5'-Phosphoribosyl)-5-formamido-4-imidazolecarboxamide (R04560, EC 2.1.2.3). Catalysed by phosphoribosylaminoimidazolecarboxamide formyltransferase / IMP cyclohydrolase: SNOG_01473.
* (2S,3S)-3-Hydroxy-2-methylbutanoyl-CoA <=> 2-Methylbut-2-enoyl-CoA. (2S,3S)-3-Hydroxy-2-methylbutanoyl-CoA <=> 2-Methylbut-2-enoyl-CoA + H2O (R04204, EC 4.2.1.17). Catalysed by enoyl-CoA hydratase: SNOG_08117.
* Homoisocitrate <=> (Z)-But-1-ene-1,2,4-tricarboxylate. Homoisocitrate <=> (Z)-But-1-ene-1,2,4-tricarboxylate + H2O (R04371, EC 4.2.1.36). Catalysed by homoaconitate hydratase: SNOG_01129, SNOG_01130), SNOG_01129 SNOG_01130 (SNOG_01131).
* Lathosterol <=> 7-Dehydrocholesterol. Lathosterol + 2 Ferrocytochrome b5 + Oxygen + 2 H+ <=> 7-Dehydrocholesterol + 2 Ferricytochrome b5 + 2 H2O (R07215, EC 1.14.19.20). Catalysed by Delta7-sterol 5-desaturase: SNOG_09349.
* 1,7-Dimethylxanthine <=> 1,7-Dimethyluric acid. 1,7-Dimethylxanthine + Oxygen + H2O <=> 1,7-Dimethyluric acid + Hydrogen peroxide (R07977, EC 1.17.3.2). Catalysed by xanthine dehydrogenase/oxidase: SNOG_04191, SNOG_07509.
* Versicolorone <=> Versiconol acetate. Versicolorone + NADPH + H+ + Oxygen <=> Versiconol acetate + NADP+ + H2O (R10478). Catalysed by hydroxyversicolorone monooxygenase: SNOG_13087.
* Versiconol acetate <=> Versiconol. Versiconol acetate + H2O <=> Versiconol + Acetate (R10398, EC 3.1.1.94). Catalysed by versiconal hemiacetal acetate esterase: SNOG_09866.
* Very-long-chain (3R)-3-hydroxyacyl-CoA <=> Very-long-chain 3-oxoacyl-CoA. Very-long-chain (3R)-3-hydroxyacyl-CoA + NADP+ <=> Very-long-chain 3-oxoacyl-CoA + NADPH + H+ (R10826, EC 1.1.1.330). Catalysed by 17beta-estradiol 17-dehydrogenase / very-long-chain 3-oxoacyl-CoA reductase: SNOG_10899, SNOG_13627.
* Very-long-chain (3R)-3-hydroxyacyl-CoA <=> Very-long-chain trans-2,3-dehydroacyl-CoA. Very-long-chain (3R)-3-hydroxyacyl-CoA <=> Very-long-chain trans-2,3-dehydroacyl-CoA + H2O (R10827, EC 4.2.1.134). Catalysed by very-long-chain (3R)-3-hydroxyacyl-CoA dehydratase: SNOG_12970, SNOG_15979.
* Very-long-chain trans-2,3-dehydroacyl-CoA <=> Very-long-chain acyl-CoA. Very-long-chain acyl-CoA + NADP+ <=> Very-long-chain trans-2,3-dehydroacyl-CoA + NADPH + H+ (R10828, EC 1.3.1.93). Catalysed by very-long-chain enoyl-CoA reductase: SNOG_07391 (SNOG_07392).
* UDP-glucose <=> D-Glucose 1-phosphate. UTP + D-Glucose 1-phosphate <=> Diphosphate + UDP-glucose (R00289, EC 2.7.7.9). Catalysed by UTP--glucose-1-phosphate uridylyltransferase: SNOG_09845.
* UDP-glucose <=> Amylose. UDP-glucose + Amylose <=> UDP + Amylose (R00292, EC 2.4.1.11). Catalysed by glycogen synthase: SNOG_15514; glycogenin: SNOG_11677.
* D-Fructose <=> D-Fructose 6-phosphate. ATP + D-Fructose <=> ADP + D-Fructose 6-phosphate (R00760, EC 2.7.1.1). Catalysed by hexokinase: SNOG_02549, SNOG_09534, SNOG_10832, SNOG_15620.
* Sucrose <=> D-Fructose. Sucrose + H2O <=> D-Fructose + D-Glucose (R00801, EC 3.2.1.20, 3.2.1.26). Catalysed by alpha-glucosidase: SNOG_02180 (SNOG_02181), SNOG_06620, SNOG_10403, SNOG_11356, SNOG_15978; beta-fructofuranosidase: SNOG_01192, SNOG_11049, SNOG_12253.
* UDP-glucose <=> alpha,alpha'-Trehalose 6-phosphate. UDP-glucose + alpha-D-Glucose 6-phosphate <=> UDP + alpha,alpha'-Trehalose 6-phosphate (R02737, EC 2.4.1.15). Catalysed by trehalose 6-phosphate synthase: SNOG_09603; trehalose 6-phosphate synthase/phosphatase: SNOG_02747.
* alpha,alpha'-Trehalose 6-phosphate <=> alpha,alpha-Trehalose. alpha,alpha'-Trehalose 6-phosphate + H2O <=> alpha,alpha-Trehalose + Orthophosphate (R02778, EC 3.1.3.12). Catalysed by trehalose 6-phosphate synthase/phosphatase: SNOG_02747.
* (S)-3-Methyl-2-oxopentanoic acid + Enzyme N6-(lipoyl)lysine <=> [Dihydrolipoyllysine-residue (2-methylpropanoyl)transferase] S-(2-methylbutanoyl)dihydrolipoyllysine + CO2 (R04225, EC 1.2.4.4). Catalysed by 2-oxoisovalerate dehydrogenase E1 component subunit alpha: SNOG_06188; 2-oxoisovalerate dehydrogenase E1 component subunit beta: SNOG_12339.
* Prephytoene diphosphate <=> all-trans-Phytoene + Diphosphate (R07270, EC 2.5.1.32). Catalysed by 15-cis-phytoene synthase / lycopene beta-cyclase: SNOG_00339.
* Episterol + 2 Ferrocytochrome b5 + Oxygen + 2 H+ <=> 5,7,24(28)-Ergostatrienol + 2 Ferricytochrome b5 + 2 H2O (R07505). Catalysed by Delta7-sterol 5-desaturase: SNOG_09349.
* Enzyme N6-(dihydrolipoyl)lysine + NAD+ <=> Enzyme N6-(lipoyl)lysine + NADH + H+ (R07618, EC 1.8.1.4). Catalysed by dihydrolipoyl dehydrogenase: SNOG_02707.

Other genes on the map
* SNOG_04161: hypothetical protein [K01568; EC 4.1.1.1]
* SNOG_11872: hypothetical protein [K01568; EC 4.1.1.1]
* SNOG_12213: hypothetical protein [K01568; EC 4.1.1.1]
* SNOG_13750: hypothetical protein [K19200]
* SNOG_05991: hypothetical protein [K20247; EC 4.4.1.36]
* SNOG_03369: hypothetical protein [K22337]

This pathway is Biosynthesis of secondary metabolites - Parastagonospora nodorum.
KEGG pathway pno01110

Modules complete in this genome
* Valine/isoleucine biosynthesis, pyruvate => valine / 2-oxobutanoate => isoleucine (M00019)
* Shikimate pathway, phosphoenolpyruvate + erythrose-4P => chorismate (M00022)
* Tryptophan biosynthesis, chorismate => tryptophan (M00023)
* Phenylalanine biosynthesis, chorismate => phenylpyruvate => phenylalanine (M00024)
* C10-C20 isoprenoid biosynthesis, non-plant eukaryotes (M00367)
* Histidine biosynthesis, PRPP => histidine (M00026)
* Glyoxylate cycle (M00012)
* Threonine biosynthesis, aspartate => homoserine => threonine (M00018)
* C5 isoprenoid biosynthesis, mevalonate pathway (M00095)
* Lycopene biosynthesis, geranylgeranyl-PP => lycopene (M00097)
* Leucine biosynthesis, 2-oxoisovalerate => 2-oxoisocaproate (M00432)
* Ergothioneine biosynthesis, fungi, histidine => ergothioneine (M01061)
* Ferricrocin biosynthesis, ornithine => ferricrocin (M01070)
* Neurosporaxanthin biosynthesis, fungi, lycopene => neurosporaxanthin (M01042)

Related pathways
* Glycolysis / Gluconeogenesis; Citrate cycle (TCA cycle); Pentose phosphate pathway; Ascorbate and aldarate metabolism; Cutin, suberine and wax biosynthesis; Steroid biosynthesis; Ubiquinone and other terpenoid-quinone biosynthesis; Arginine biosynthesis; Purine metabolism; Caffeine metabolism; Alanine, aspartate and glutamate metabolism; Aflatoxin biosynthesis; Glycine, serine and threonine metabolism; Monobactam biosynthesis; Cysteine and methionine metabolism; Valine, leucine and isoleucine degradation; Valine, leucine and isoleucine biosynthesis; Lysine biosynthesis; Penicillin and cephalosporin biosynthesis; Carbapenem biosynthesis; Histidine metabolism; Tryptophan metabolism; Phenylalanine, tyrosine and tryptophan biosynthesis; Staurosporine biosynthesis; Phosphonate and phosphinate metabolism; Cyanoamino acid metabolism; Starch and sucrose metabolism; Glycerophospholipid metabolism; alpha-Linolenic acid metabolism; Glyoxylate and dicarboxylate metabolism; Butanoate metabolism; Riboflavin metabolism; Pantothenate and CoA biosynthesis; Porphyrin metabolism; Terpenoid backbone biosynthesis; Carotenoid biosynthesis; Sesquiterpenoid and triterpenoid biosynthesis; Biosynthesis of various plant secondary metabolites
